Oxidative Phosphorylation in Homo sapiens (part 1 of 3)
Subsystem of mcadre_results (LewisLabUCSD/iCHO3K), a genome-scale metabolic model of Homo sapiens. It holds 6 reactions and 92 genes.

reaction | equation | compartment | EC | gene rule | PMID
ATP synthase (four protons for one ATP) | ADP [mitochondrion] + 4 H+ [cytosol] + Phosphate [mitochondrion] -> ATP [mitochondrion] + H2O [mitochondrion] + 3 H+ [mitochondrion] | several | 3.6.3.14 | (ATP5F1A and ATP5F1C and ATP5F1D and ATP5F1B and ATP5F1E or ATP5F1D and ATP5F1B and ATP5F1A and ATP5F1C and ATP5F1E or ATP5F1D and ATP5F1A and ATP5F1B and ATP5F1C and ATP5F1E or ATP5F1D and ATP5F1C and ATP5F1B and ATP5F1A and ATP5F1E or ATP5F1D and ATP5F1C and ATP5F1A and ATP5F1E and ATP5F1B or ATP5F1D and ATP5F1E and ATP5F1B and ATP5F1A and ATP5F1C or ATP5F1D and ATP5F1C and ATP5F1A and ATP5F1B and ATP5F1E or ATP5F1D and ATP5F1C and ATP5F1E and ATP5F1B and ATP5F1A or ATP5F1D and ATP5F1B and ATP5F1A and ATP5F1C and ATP5F1E or ATP5F1A and ATP5F1D and ATP5F1E and ATP5F1B and ATP5F1C or ATP5F1D and ATP5F1A and ATP5F1B and ATP5F1C and ATP5F1E or ATP5F1D and ATP5F1A and ATP5F1E and ATP5F1B and ATP5F1C or ATP5F1C and ATP5F1D and ATP5F1A and ATP5F1B and ATP5F1E or ATP5F1D and ATP5F1A and ATP5F1C and ATP5F1B and ATP5F1E or ATP5F1A and ATP5F1C and ATP5F1D and ATP5F1E and ATP5F1B or ATP5F1C and ATP5F1D and ATP5F1E and ATP5F1B and ATP5F1A or ATP5F1D and ATP5F1A and ATP5F1E and ATP5F1B and ATP5F1C or ATP5F1A and ATP5F1D and ATP5F1B and ATP5F1C and ATP5F1E or ATP5F1D and ATP5F1A and ATP5F1E and ATP5F1B and ATP5F1C or ATP5F1C and ATP5F1D and ATP5F1A and ATP5F1E and ATP5F1B or ATP5F1D and ATP5F1E and ATP5F1B and ATP5F1A and ATP5F1C or ATP5F1C and ATP5F1D and ATP5F1B and ATP5F1A and ATP5F1E or ATP5F1D and ATP5F1A and ATP5F1C and ATP5F1E and ATP5F1B or ATP5F1D and ATP5F1A and ATP5F1B and ATP5F1C and ATP5F1E) and (ATP5MG and NSF and ATP5PD and ATP5MF and ATP5PB and ATP5PF and ATP5MC3 and ATP5ME or NSF and ATP5PF and ATP5ME and ATP5MC1 and ATP5PB and ATP5MG and ATP5PD and ATP5MF or ATP5MG and NSF and ATP5MC1 and ATP5PD and ATP5PB and ATP5PF and ATP5MF and ATP5ME or ATP5MG and ATP5MC3 and NSF and ATP5PD and ATP5MF and ATP5PF and ATP5ME and ATP5PB or NSF and ATP5MF and ATP5PB and ATP5PD and ATP5ME and ATP5MC1 and ATP5MG and ATP5PF or ATP5MG and NSF and ATP5MC1 and ATP5PF and ATP5MF and ATP5PD and ATP5ME and ATP5PB or ATP5MG and ATP5MC2 and NSF and ATP5PD and ATP5MF and ATP5PB and ATP5PF and ATP5ME or ATP5MC3 and NSF and ATP5PF and ATP5PB and ATP5PD and ATP5ME and ATP5MG and ATP5MF or NSF and ATP5PB and ATP5PD and ATP5ME and ATP5MG and ATP5PF and ATP5MC3 and ATP5MF or ATP5MG and NSF and ATP5PD and ATP5PB and ATP5PF and ATP5MF and ATP5MC3 and ATP5ME or NSF and ATP5PD and ATP5PB and ATP5PF and ATP5ME and ATP5MG and ATP5MF and ATP5MC3 or ATP5MG and NSF and ATP5PD and ATP5PB and ATP5MF and ATP5PF and ATP5ME and ATP5MC1 or NSF and ATP5MF and ATP5PD and ATP5PB and ATP5ME and ATP5MG and ATP5MC2 and ATP5PF or NSF and ATP5PD and ATP5ME and ATP5PB and ATP5MG and ATP5PF and ATP5MC3 and ATP5MF or ATP5MC3 and NSF and ATP5PD and ATP5PF and ATP5ME and ATP5PB and ATP5MG and ATP5MF or ATP5MG and ATP5PD and NSF and ATP5MF and ATP5MC2 and ATP5ME and ATP5PF and ATP5PB or NSF and ATP5PD and ATP5PB and ATP5ME and ATP5MG and ATP5MC2 and ATP5MF and ATP5PF or ATP5MC3 and NSF and ATP5MF and ATP5PD and ATP5PF and ATP5ME and ATP5PB and ATP5MG or ATP5MG and ATP5MC3 and NSF and ATP5PD and ATP5PF and ATP5MF and ATP5ME and ATP5PB or ATP5MG and ATP5MC2 and NSF and ATP5PD and ATP5MF and ATP5PB and ATP5PF and ATP5ME or ATP5MG and ATP5MC3 and NSF and ATP5PD and ATP5PF and ATP5MF and ATP5ME and ATP5PB or ATP5MG and NSF and ATP5MC1 and ATP5MF and ATP5PB and ATP5PD and ATP5PF and ATP5ME or ATP5MG and NSF and ATP5MC1 and ATP5PD and ATP5PB and ATP5PF and ATP5MF and ATP5ME or NSF and ATP5PD and ATP5PB and ATP5ME and ATP5MG and ATP5MC3 and ATP5MF and ATP5PF or NSF and ATP5PD and ATP5PF and ATP5ME and ATP5PB and ATP5MG and ATP5MC2 and ATP5MF or NSF and ATP5PB and ATP5MF and ATP5PD and ATP5ME and ATP5MG and ATP5PF and ATP5MC3 or ATP5MG and NSF and ATP5MC1 and ATP5PF and ATP5PD and ATP5PB and ATP5MF and ATP5ME or NSF and ATP5MF and ATP5PD and ATP5PB and ATP5ME and ATP5MG and ATP5MC3 and ATP5PF or ATP5MG and ATP5MC3 and NSF and ATP5PD and ATP5PB and ATP5MF and ATP5PF and ATP5ME or NSF and ATP5MF and ATP5PD and ATP5PB and ATP5PF and ATP5ME and ATP5MC3 and ATP5MG or ATP5MG and ATP5MC2 and NSF and ATP5PD and ATP5PB and ATP5PF and ATP5MF and ATP5ME or NSF and ATP5PD and ATP5PB and ATP5PF and ATP5ME and ATP5MC1 and ATP5MG and ATP5MF or NSF and ATP5PB and ATP5PD and ATP5ME and ATP5MC1 and ATP5MG and ATP5PF and ATP5MF or ATP5MG and ATP5MC2 and NSF and ATP5PD and ATP5PF and ATP5MF and ATP5ME and ATP5PB or ATP5MG and NSF and ATP5PD and ATP5MF and ATP5PB and ATP5PF and ATP5ME and ATP5MC3 or NSF and ATP5MF and ATP5PD and ATP5ME and ATP5PB and ATP5MG and ATP5MC3 and ATP5PF or NSF and ATP5PD and ATP5ME and ATP5PB and ATP5MG and ATP5MC2 and ATP5MF and ATP5PF or ATP5MG and ATP5MC3 and NSF and ATP5PD and ATP5MF and ATP5PB and ATP5PF and ATP5ME or ATP5MG and NSF and ATP5PD and ATP5MC1 and ATP5PF and ATP5MF and ATP5ME and ATP5PB or ATP5MG and ATP5MC3 and NSF and ATP5PD and ATP5MF and ATP5PB and ATP5PF and ATP5ME or ATP5MG and ATP5MC2 and NSF and ATP5PD and ATP5PB and ATP5PF and ATP5MF and ATP5ME or ATP5MG and NSF and ATP5PD and ATP5MF and ATP5PB and ATP5PF and ATP5MC3 and ATP5ME or NSF and ATP5PD and ATP5PB and ATP5ME and ATP5MC1 and ATP5MG and ATP5PF and ATP5MF or NSF and ATP5PF and ATP5MF and ATP5PD and ATP5PB and ATP5ME and ATP5MG and ATP5MC3 or NSF and ATP5MF and ATP5PD and ATP5ME and ATP5MC1 and ATP5PB and ATP5MG and ATP5PF or ATP5MG and NSF and ATP5PD and ATP5PF and ATP5MF and ATP5ME and ATP5MC3 and ATP5PB or ATP5MG and NSF and ATP5PD and ATP5MF and ATP5PF and ATP5ME and ATP5MC1 and ATP5PB or ATP5MG and NSF and ATP5PD and ATP5PB and ATP5PF and ATP5MF and ATP5ME and ATP5MC3 or ATP5MG and NSF and ATP5PD and ATP5MF and ATP5MC2 and ATP5PB and ATP5PF and ATP5ME or ATP5MG and NSF and ATP5PD and ATP5PF and ATP5MF and ATP5MC3 and ATP5ME and ATP5PB or ATP5MC2 and NSF and ATP5MF and ATP5PB and ATP5PD and ATP5ME and ATP5MG and ATP5PF or ATP5MG and ATP5MC2 and NSF and ATP5PD and ATP5PF and ATP5MF and ATP5PB and ATP5ME or ATP5MC2 and NSF and ATP5PF and ATP5MF and ATP5PD and ATP5ME and ATP5PB and ATP5MG or ATP5MG and NSF and ATP5PD and ATP5MF and ATP5PF and ATP5ME and ATP5MC1 and ATP5PB or ATP5MG and ATP5MC3 and NSF and ATP5PD and ATP5PF and ATP5PB and ATP5MF and ATP5ME or NSF and ATP5PD and ATP5ME and ATP5MC1 and ATP5PB and ATP5MG and ATP5MF and ATP5PF or ATP5MG and NSF and ATP5PD and ATP5PF and ATP5MF and ATP5PB and ATP5ME and ATP5MC1 or ATP5MC2 and NSF and ATP5PF and ATP5PD and ATP5ME and ATP5PB and ATP5MG and ATP5MF or ATP5MG and NSF and ATP5PD and ATP5PB and ATP5PF and ATP5MF and ATP5ME and ATP5MC3 or ATP5MG and NSF and ATP5PD and ATP5MF and ATP5PF and ATP5ME and ATP5MC1 and ATP5PB or ATP5MG and NSF and ATP5PD and ATP5MC1 and ATP5PB and ATP5MF and ATP5PF and ATP5ME or ATP5MC2 and NSF and ATP5MF and ATP5PB and ATP5PD and ATP5ME and ATP5MG and ATP5PF or ATP5MG and ATP5MC3 and NSF and ATP5PD and ATP5PB and ATP5PF and ATP5MF and ATP5ME or ATP5MG and NSF and ATP5PD and ATP5PF and ATP5MF and ATP5ME and ATP5MC3 and ATP5PB or ATP5MC3 and NSF and ATP5PB and ATP5PD and ATP5ME and ATP5MG and ATP5MF and ATP5PF or ATP5MG and NSF and ATP5PD and ATP5MC1 and ATP5MF and ATP5PF and ATP5ME and ATP5PB or ATP5MG and NSF and ATP5MC1 and ATP5MF and ATP5PD and ATP5PB and ATP5PF and ATP5ME or ATP5MG and NSF and ATP5PD and ATP5MC1 and ATP5MF and ATP5PB and ATP5PF and ATP5ME or ATP5MG and NSF and ATP5PD and ATP5MF and ATP5MC2 and ATP5PB and ATP5PF and ATP5ME or ATP5MG and ATP5MC2 and NSF and ATP5PD and ATP5PF and ATP5MF and ATP5ME and ATP5PB or ATP5MG and NSF and ATP5PD and ATP5MF and ATP5PB and ATP5PF and ATP5MC3 and ATP5ME or ATP5MC2 and NSF and ATP5MF and ATP5PD and ATP5PB and ATP5PF and ATP5ME and ATP5MG or ATP5MG and NSF and ATP5PD and ATP5MC1 and ATP5PF and ATP5MF and ATP5ME and ATP5PB or ATP5MG and NSF and ATP5PD and ATP5PB and ATP5PF and ATP5MF and ATP5ME and ATP5MC1 or ATP5MG and NSF and ATP5PD and ATP5MC1 and ATP5MF and ATP5PB and ATP5PF and ATP5ME or ATP5MG and NSF and ATP5PD and ATP5PF and ATP5MF and ATP5ME and ATP5MC3 and ATP5PB or NSF and ATP5PD and ATP5PB and ATP5ME and ATP5MG and ATP5MC2 and ATP5MF and ATP5PF or ATP5MG and NSF and ATP5PD and ATP5PF and ATP5PB and ATP5MF and ATP5ME and ATP5MC3 or ATP5MG and NSF and ATP5PD and ATP5PF and ATP5MF and ATP5MC2 and ATP5ME and ATP5PB or ATP5MC3 and ATP5MG and NSF and ATP5MF and ATP5PD and ATP5ME and ATP5PF and ATP5PB or ATP5MG and NSF and ATP5MC1 and ATP5MF and ATP5PD and ATP5PF and ATP5ME and ATP5PB or ATP5MG and ATP5MC3 and NSF and ATP5PD and ATP5PF and ATP5MF and ATP5PB and ATP5ME or ATP5MG and ATP5MC3 and NSF and ATP5PD and ATP5MF and ATP5PF and ATP5ME and ATP5PB or NSF and ATP5MF and ATP5PB and ATP5PD and ATP5ME and ATP5MG and ATP5MC3 and ATP5PF or ATP5MC2 and NSF and ATP5PD and ATP5ME and ATP5PB and ATP5MG and ATP5MF and ATP5PF or ATP5MC2 and NSF and ATP5PB and ATP5PD and ATP5ME and ATP5MG and ATP5MF and ATP5PF or ATP5MG and NSF and ATP5MC1 and ATP5PB and ATP5PD and ATP5MF and ATP5PF and ATP5ME or ATP5MG and ATP5MC3 and NSF and ATP5PD and ATP5PB and ATP5MF and ATP5PF and ATP5ME or NSF and ATP5PD and ATP5ME and ATP5MC3 and ATP5PB and ATP5MG and ATP5MF and ATP5PF or ATP5MG and ATP5MC3 and NSF and ATP5PD and ATP5MF and ATP5PB and ATP5PF and ATP5ME or ATP5MC2 and NSF and ATP5PB and ATP5PD and ATP5ME and ATP5MG and ATP5MF and ATP5PF or ATP5MC2 and NSF and ATP5PD and ATP5PB and ATP5ME and ATP5MG and ATP5MF and ATP5PF or NSF and ATP5PD and ATP5PB and ATP5ME and ATP5MC1 and ATP5MG and ATP5MF and ATP5PF or NSF and ATP5MF and ATP5PD and ATP5ME and ATP5PB and ATP5MG and ATP5MC3 and ATP5PF or ATP5MG and ATP5MC3 and NSF and ATP5PD and ATP5MF and ATP5PF and ATP5ME and ATP5PB or ATP5MG and NSF and ATP5PD and ATP5PF and ATP5MF and ATP5PB and ATP5ME and ATP5MC3 or NSF and ATP5PF and ATP5PD and ATP5ME and ATP5PB and ATP5MG and ATP5MC2 and ATP5MF or ATP5MG and NSF and ATP5PD and ATP5MF and ATP5MC3 and ATP5PF and ATP5ME and ATP5PB or ATP5MG and NSF and ATP5MC1 and ATP5PF and ATP5PD and ATP5MF and ATP5ME and ATP5PB or ATP5MG and ATP5MC2 and NSF and ATP5PD and ATP5MF and ATP5PF and ATP5ME and ATP5PB or ATP5MG and NSF and ATP5PD and ATP5MC2 and ATP5MF and ATP5PF and ATP5ME and ATP5PB or ATP5MG and ATP5MC3 and NSF and ATP5PD and ATP5PF and ATP5MF and ATP5ME and ATP5PB or ATP5MC3 and NSF and ATP5PB and ATP5PF and ATP5ME and ATP5MG and ATP5PD and ATP5MF or NSF and ATP5PD and ATP5PB and ATP5ME and ATP5MG and ATP5PF and ATP5MC3 and ATP5MF or NSF and ATP5MF and ATP5PB and ATP5PD and ATP5ME and ATP5MC3 and ATP5MG and ATP5PF or ATP5MG and NSF and ATP5PD and ATP5MC1 and ATP5PB and ATP5MF and ATP5PF and ATP5ME or ATP5MG and ATP5MC3 and NSF and ATP5PD and ATP5MF and ATP5PB and ATP5PF and ATP5ME or NSF and ATP5PD and ATP5PF and ATP5ME and ATP5PB and ATP5MG and ATP5MF and ATP5MC3 or ATP5MG and NSF and ATP5MC1 and ATP5MF and ATP5PD and ATP5PF and ATP5ME and ATP5PB or ATP5MG and NSF and ATP5PD and ATP5MF and ATP5PB and ATP5PF and ATP5ME and ATP5MC3 or ATP5MG and NSF and ATP5PD and ATP5PB and ATP5MF and ATP5PF and ATP5ME and ATP5MC1 or ATP5MG and ATP5MC2 and NSF and ATP5PD and ATP5PB and ATP5PF and ATP5MF and ATP5ME or ATP5MG and ATP5MC3 and NSF and ATP5PD and ATP5PF and ATP5MF and ATP5ME and ATP5PB or NSF and ATP5PF and ATP5MF and ATP5PD and ATP5PB and ATP5ME and ATP5MC3 and ATP5MG or ATP5MG and NSF and ATP5PD and ATP5MF and ATP5MC2 and ATP5PB and ATP5PF and ATP5ME or ATP5MG and ATP5MC2 and NSF and ATP5PD and ATP5MF and ATP5PB and ATP5PF and ATP5ME or ATP5MG and NSF and ATP5PD and ATP5PF and ATP5MF and ATP5PB and ATP5ME and ATP5MC1 or NSF and ATP5PF and ATP5PD and ATP5PB and ATP5ME and ATP5MC1 and ATP5MG and ATP5MF or NSF and ATP5MF and ATP5PB and ATP5ME and ATP5MG and ATP5PD and ATP5PF and ATP5MC3 or ATP5MG and NSF and ATP5PD and ATP5MF and ATP5PF and ATP5MC3 and ATP5ME and ATP5PB or ATP5MG and NSF and ATP5PD and ATP5PB and ATP5PF and ATP5MF and ATP5MC3 and ATP5ME or ATP5MG and NSF and ATP5PD and ATP5PB and ATP5MF and ATP5PF and ATP5ME and ATP5MC1 or ATP5MG and NSF and ATP5PD and ATP5MF and ATP5MC2 and ATP5PB and ATP5PF and ATP5ME or NSF and ATP5PD and ATP5ME and ATP5MC3 and ATP5PB and ATP5MG and ATP5MF and ATP5PF or ATP5MG and NSF and ATP5PD and ATP5PB and ATP5MF and ATP5MC2 and ATP5PF and ATP5ME or NSF and ATP5MF and ATP5PD and ATP5PB and ATP5ME and ATP5MG and ATP5MC3 and ATP5PF or ATP5MC2 and NSF and ATP5PB and ATP5PD and ATP5PF and ATP5ME and ATP5MG and ATP5MF or ATP5MG and ATP5MC2 and NSF and ATP5PF and ATP5MF and ATP5PD and ATP5PB and ATP5ME or ATP5MG and NSF and ATP5PD and ATP5MF and ATP5PB and ATP5MC3 and ATP5PF and ATP5ME or ATP5MG and NSF and ATP5MC1 and ATP5PB and ATP5PD and ATP5PF and ATP5MF and ATP5ME or ATP5MG and NSF and ATP5PD and ATP5MF and ATP5PB and ATP5MC3 and ATP5PF and ATP5ME or ATP5MG and NSF and ATP5PD and ATP5PF and ATP5MF and ATP5MC2 and ATP5PB and ATP5ME or ATP5MG and NSF and ATP5MC1 and ATP5PD and ATP5PF and ATP5MF and ATP5ME and ATP5PB or ATP5MG and NSF and ATP5PD and ATP5MF and ATP5PF and ATP5ME and ATP5MC1 and ATP5PB or ATP5MG and NSF and ATP5PD and ATP5MF and ATP5PF and ATP5MC3 and ATP5ME and ATP5PB or NSF and ATP5PD and ATP5MC1 and ATP5ME and ATP5PB and ATP5MG and ATP5MF and ATP5PF or NSF and ATP5PD and ATP5ME and ATP5PB and ATP5MG and ATP5MC2 and ATP5MF and ATP5PF or ATP5MG and NSF and ATP5PD and ATP5MC1 and ATP5PF and ATP5MF and ATP5ME and ATP5PB or NSF and ATP5PB and ATP5PD and ATP5ME and ATP5MC3 and ATP5MG and ATP5MF and ATP5PF or ATP5MG and NSF and ATP5PD and ATP5PB and ATP5PF and ATP5MF and ATP5ME and ATP5MC3 or ATP5MG and NSF and ATP5MC1 and ATP5MF and ATP5PD and ATP5PF and ATP5ME and ATP5PB or NSF and ATP5PD and ATP5ME and ATP5PB and ATP5MG and ATP5MC2 and ATP5MF and ATP5PF or NSF and ATP5PF and ATP5PD and ATP5PB and ATP5ME and ATP5MG and ATP5MF and ATP5MC3 or ATP5MG and NSF and ATP5PD and ATP5PF and ATP5MF and ATP5PB and ATP5MC3 and ATP5ME or ATP5MG and NSF and ATP5PD and ATP5PF and ATP5MF and ATP5ME and ATP5MC3 and ATP5PB or ATP5MG and NSF and ATP5PD and ATP5PB and ATP5MC2 and ATP5MF and ATP5PF and ATP5ME or ATP5MC2 and NSF and ATP5PD and ATP5PF and ATP5ME and ATP5PB and ATP5MG and ATP5MF or ATP5MG and NSF and ATP5PD and ATP5PF and ATP5MF and ATP5MC2 and ATP5PB and ATP5ME or ATP5MC3 and NSF and ATP5PD and ATP5PB and ATP5PF and ATP5ME and ATP5MG and ATP5MF or ATP5MC2 and NSF and ATP5MF and ATP5PD and ATP5PB and ATP5ME and ATP5MG and ATP5PF or ATP5MC3 and NSF and ATP5PD and ATP5PB and ATP5ME and ATP5MG and ATP5MF and ATP5PF or NSF and ATP5MF and ATP5PB and ATP5PD and ATP5ME and ATP5MC1 and ATP5MG and ATP5PF or ATP5MG and NSF and ATP5PD and ATP5MF and ATP5PB and ATP5PF and ATP5ME and ATP5MC1 or ATP5MG and NSF and ATP5MC1 and ATP5PB and ATP5MF and ATP5PD and ATP5PF and ATP5ME or NSF and ATP5PF and ATP5MF and ATP5PD and ATP5ME and ATP5MC3 and ATP5PB and ATP5MG or ATP5MC2 and NSF and ATP5MF and ATP5PB and ATP5PD and ATP5ME and ATP5MG and ATP5PF or ATP5MG and NSF and ATP5PB and ATP5PD and ATP5PF and ATP5MF and ATP5MC3 and ATP5ME or NSF and ATP5PD and ATP5ME and ATP5PB and ATP5MG and ATP5MC3 and ATP5MF and ATP5PF or NSF and ATP5PF and ATP5PB and ATP5PD and ATP5ME and ATP5MC1 and ATP5MG and ATP5MF or NSF and ATP5MC1 and ATP5MF and ATP5ME and ATP5PB and ATP5MG and ATP5PD and ATP5PF or ATP5MG and NSF and ATP5PD and ATP5MF and ATP5PB and ATP5PF and ATP5ME and ATP5MC1 or ATP5MG and ATP5MC3 and NSF and ATP5PD and ATP5MF and ATP5PF and ATP5ME and ATP5PB or ATP5MG and NSF and ATP5PD and ATP5MF and ATP5PB and ATP5PF and ATP5MC3 and ATP5ME or ATP5MG and NSF and ATP5PD and ATP5MC1 and ATP5MF and ATP5PB and ATP5PF and ATP5ME or NSF and ATP5MF and ATP5PB and ATP5PD and ATP5ME and ATP5MC3 and ATP5MG and ATP5PF or NSF and ATP5MF and ATP5PB and ATP5PD and ATP5ME and ATP5MG and ATP5MC2 and ATP5PF or ATP5MC2 and NSF and ATP5PD and ATP5PB and ATP5ME and ATP5MG and ATP5MF and ATP5PF or ATP5MC2 and NSF and ATP5MF and ATP5PD and ATP5ME and ATP5PB and ATP5MG and ATP5PF or ATP5MG and NSF and ATP5PD and ATP5MF and ATP5PF and ATP5ME and ATP5MC3 and ATP5PB or ATP5MG and ATP5MC3 and NSF and ATP5PD and ATP5MF and ATP5PF and ATP5ME and ATP5PB or NSF and ATP5MF and ATP5PD and ATP5ME and ATP5PB and ATP5MG and ATP5MC2 and ATP5PF or ATP5MC3 and NSF and ATP5PB and ATP5PD and ATP5ME and ATP5MG and ATP5MF and ATP5PF or NSF and ATP5PB and ATP5PD and ATP5ME and ATP5MG and ATP5MC3 and ATP5MF and ATP5PF or ATP5MG and NSF and ATP5PD and ATP5MF and ATP5PB and ATP5PF and ATP5ME and ATP5MC3 or ATP5MG and NSF and ATP5MC1 and ATP5MF and ATP5PD and ATP5PB and ATP5PF and ATP5ME or ATP5MC2 and NSF and ATP5ME and ATP5PB and ATP5MG and ATP5PD and ATP5PF and ATP5MF or NSF and ATP5PB and ATP5PD and ATP5PF and ATP5ME and ATP5MG and ATP5MC2 and ATP5MF or NSF and ATP5PD and ATP5PB and ATP5ME and ATP5MG and ATP5MF and ATP5MC3 and ATP5PF or ATP5MG and NSF and ATP5PD and ATP5PB and ATP5PF and ATP5MF and ATP5ME and ATP5MC3 or NSF and ATP5MF and ATP5PD and ATP5ME and ATP5MC3 and ATP5PB and ATP5MG and ATP5PF or ATP5MG and NSF and ATP5MC1 and ATP5MF and ATP5PD and ATP5PF and ATP5ME and ATP5PB or ATP5MG and NSF and ATP5MC1 and ATP5MF and ATP5PB and ATP5PD and ATP5PF and ATP5ME or NSF and ATP5PD and ATP5ME and ATP5MC1 and ATP5PB and ATP5MG and ATP5MF and ATP5PF or ATP5MG and NSF and ATP5PD and ATP5MF and ATP5PB and ATP5MC3 and ATP5PF and ATP5ME or ATP5MC3 and NSF and ATP5PD and ATP5PF and ATP5ME and ATP5PB and ATP5MG and ATP5MF or ATP5MG and NSF and ATP5PD and ATP5PB and ATP5MF and ATP5PF and ATP5ME and ATP5MC3 or ATP5MG and NSF and ATP5PD and ATP5MC1 and ATP5MF and ATP5PB and ATP5PF and ATP5ME or NSF and ATP5PD and ATP5ME and ATP5PB and ATP5MG and ATP5MF and ATP5MC3 and ATP5PF or ATP5MG and ATP5MC2 and NSF and ATP5PD and ATP5MF and ATP5PB and ATP5PF and ATP5ME or ATP5MG and NSF and ATP5PD and ATP5MF and ATP5PF and ATP5MC3 and ATP5ME and ATP5PB or NSF and ATP5MF and ATP5PB and ATP5PD and ATP5ME and ATP5MC3 and ATP5MG and ATP5PF or ATP5MG and ATP5MC3 and NSF and ATP5PD and ATP5PB and ATP5MF and ATP5PF and ATP5ME or NSF and ATP5PB and ATP5PD and ATP5ME and ATP5MG and ATP5MC2 and ATP5MF and ATP5PF or ATP5MG and NSF and ATP5PD and ATP5MC2 and ATP5PB and ATP5PF and ATP5MF and ATP5ME or NSF and ATP5MF and ATP5PD and ATP5PF and ATP5ME and ATP5PB and ATP5MG and ATP5MC2 or NSF and ATP5PF and ATP5MF and ATP5PD and ATP5ME and ATP5MC1 and ATP5PB and ATP5MG or ATP5MC3 and NSF and ATP5PF and ATP5PD and ATP5PB and ATP5ME and ATP5MG and ATP5MF or NSF and ATP5MF and ATP5PD and ATP5PF and ATP5ME and ATP5MC1 and ATP5PB and ATP5MG or ATP5MG and NSF and ATP5PB and ATP5PD and ATP5MF and ATP5PF and ATP5ME and ATP5MC1 or NSF and ATP5MF and ATP5PD and ATP5ME and ATP5PB and ATP5MG and ATP5PF and ATP5MC3 or NSF and ATP5PD and ATP5PB and ATP5ME and ATP5MG and ATP5MC2 and ATP5PF and ATP5MF or ATP5MG and ATP5MC3 and NSF and ATP5PD and ATP5PB and ATP5PF and ATP5MF and ATP5ME or ATP5MG and NSF and ATP5PD and ATP5MF and ATP5PF and ATP5MC3 and ATP5ME and ATP5PB or ATP5MG and ATP5MC2 and NSF and ATP5PD and ATP5MF and ATP5PB and ATP5PF and ATP5ME or ATP5MC1 and NSF and ATP5MF and ATP5PD and ATP5ME and ATP5PB and ATP5MG and ATP5PF or ATP5MG and NSF and ATP5PD and ATP5PB and ATP5PF and ATP5MF and ATP5ME and ATP5MC1 or NSF and ATP5PF and ATP5PB and ATP5PD and ATP5ME and ATP5MG and ATP5MF and ATP5MC3 or ATP5MG and ATP5MC3 and NSF and ATP5PD and ATP5PB and ATP5PF and ATP5MF and ATP5ME or NSF and ATP5PF and ATP5MF and ATP5PB and ATP5PD and ATP5ME and ATP5MG and ATP5MC3 or ATP5MG and ATP5MC2 and NSF and ATP5PD and ATP5PF and ATP5MF and ATP5PB and ATP5ME or ATP5MG and NSF and ATP5MC1 and ATP5PD and ATP5PF and ATP5MF and ATP5ME and ATP5PB or NSF and ATP5PD and ATP5PB and ATP5PF and ATP5ME and ATP5MC3 and ATP5MG and ATP5MF or ATP5MG and NSF and ATP5PD and ATP5MC2 and ATP5PF and ATP5MF and ATP5ME and ATP5PB or ATP5MG and ATP5MC2 and ATP5PD and NSF and ATP5PB and ATP5MF and ATP5PF and ATP5ME or ATP5MG and NSF and ATP5PD and ATP5MC2 and ATP5PF and ATP5MF and ATP5ME and ATP5PB or ATP5MG and ATP5MC3 and NSF and ATP5PD and ATP5MF and ATP5PB and ATP5PF and ATP5ME or ATP5MG and NSF and ATP5PD and ATP5PF and ATP5MF and ATP5PB and ATP5ME and ATP5MC1 or ATP5MG and ATP5MC3 and NSF and ATP5PD and ATP5MF and ATP5PF and ATP5ME and ATP5PB or NSF and ATP5MF and ATP5PB and ATP5PD and ATP5PF and ATP5ME and ATP5MG and ATP5MC2 or ATP5MG and NSF and ATP5PD and ATP5MC1 and ATP5MF and ATP5PB and ATP5PF and ATP5ME or ATP5MG and ATP5MC2 and NSF and ATP5PD and ATP5PF and ATP5MF and ATP5PB and ATP5ME or NSF and ATP5PB and ATP5PD and ATP5PF and ATP5ME and ATP5MC1 and ATP5MG and ATP5MF or ATP5MC3 and NSF and ATP5MF and ATP5PB and ATP5PD and ATP5PF and ATP5ME and ATP5MG or ATP5MG and NSF and ATP5PD and ATP5MF and ATP5PF and ATP5ME and ATP5MC1 and ATP5PB or ATP5MG and NSF and ATP5PD and ATP5MF and ATP5PF and ATP5MC3 and ATP5ME and ATP5PB or ATP5MG and NSF and ATP5PD and ATP5MF and ATP5PB and ATP5MC2 and ATP5PF and ATP5ME or NSF and ATP5MF and ATP5PD and ATP5PB and ATP5ME and ATP5MC3 and ATP5MG and ATP5PF or ATP5MG and NSF and ATP5PD and ATP5PB and ATP5PF and ATP5MF and ATP5ME and ATP5MC1 or ATP5MG and NSF and ATP5PD and ATP5PF and ATP5PB and ATP5MF and ATP5ME and ATP5MC1 or ATP5MG and NSF and ATP5PD and ATP5MF and ATP5PB and ATP5PF and ATP5ME and ATP5MC3 or ATP5MC2 and NSF and ATP5PD and ATP5ME and ATP5PB and ATP5MG and ATP5PF and ATP5MF or ATP5MG and NSF and ATP5PD and ATP5MC1 and ATP5PB and ATP5MF and ATP5PF and ATP5ME or NSF and ATP5MF and ATP5PB and ATP5ME and ATP5MG and ATP5PD and ATP5MC2 and ATP5PF or ATP5MG and NSF and ATP5PD and ATP5MC1 and ATP5MF and ATP5PB and ATP5PF and ATP5ME or ATP5MG and NSF and ATP5PD and ATP5PB and ATP5MC2 and ATP5PF and ATP5MF and ATP5ME or ATP5MC2 and NSF and ATP5MF and ATP5PD and ATP5PB and ATP5ME and ATP5MG and ATP5PF or NSF and ATP5MF and ATP5PD and ATP5PB and ATP5ME and ATP5MG and ATP5PF and ATP5MC3 or ATP5MC2 and NSF and ATP5MF and ATP5PD and ATP5ME and ATP5PB and ATP5MG and ATP5PF or ATP5MG and NSF and ATP5MC1 and ATP5MF and ATP5PD and ATP5PB and ATP5PF and ATP5ME or NSF and ATP5MF and ATP5PD and ATP5PF and ATP5ME and ATP5PB and ATP5MG and ATP5MC3 or ATP5MG and NSF and ATP5MC1 and ATP5MF and ATP5PD and ATP5PB and ATP5PF and ATP5ME or ATP5MG and ATP5MC2 and NSF and ATP5PD and ATP5PB and ATP5MF and ATP5PF and ATP5ME or ATP5MG and NSF and ATP5PD and ATP5MC1 and ATP5MF and ATP5PF and ATP5ME and ATP5PB or ATP5MG and NSF and ATP5PD and ATP5PF and ATP5MF and ATP5PB and ATP5MC3 and ATP5ME or ATP5MG and NSF and ATP5PD and ATP5PF and ATP5MF and ATP5PB and ATP5ME and ATP5MC3 or ATP5MG and ATP5MC2 and NSF and ATP5PD and ATP5MF and ATP5PB and ATP5PF and ATP5ME or ATP5MG and NSF and ATP5PD and ATP5MC2 and ATP5PB and ATP5PF and ATP5MF and ATP5ME or ATP5MG and NSF and ATP5PD and ATP5PB and ATP5MC2 and ATP5PF and ATP5MF and ATP5ME or NSF and ATP5MF and ATP5PB and ATP5PD and ATP5ME and ATP5MG and ATP5MC2 and ATP5PF or ATP5MG and NSF and ATP5PD and ATP5PB and ATP5PF and ATP5MF and ATP5ME and ATP5MC3 or ATP5MC3 and NSF and ATP5PB and ATP5PD and ATP5ME and ATP5MG and ATP5MF and ATP5PF or ATP5MG and NSF and ATP5PD and ATP5MF and ATP5MC2 and ATP5PF and ATP5ME and ATP5PB or ATP5MG and NSF and ATP5MC1 and ATP5PF and ATP5MF and ATP5PD and ATP5ME and ATP5PB or ATP5MC3 and NSF and ATP5MF and ATP5PD and ATP5PB and ATP5ME and ATP5MG and ATP5PF or ATP5MG and NSF and ATP5PD and ATP5PF and ATP5MF and ATP5PB and ATP5MC3 and ATP5ME or ATP5MC3 and NSF and ATP5MF and ATP5PD and ATP5ME and ATP5PB and ATP5MG and ATP5PF or ATP5MG and NSF and ATP5PD and ATP5PF and ATP5MF and ATP5MC3 and ATP5ME and ATP5PB or ATP5MC2 and NSF and ATP5MF and ATP5PB and ATP5PD and ATP5PF and ATP5ME and ATP5MG or ATP5MG and NSF and ATP5PD and ATP5MC1 and ATP5MF and ATP5PB and ATP5PF and ATP5ME or ATP5MG and ATP5MC2 and NSF and ATP5PD and ATP5PB and ATP5PF and ATP5MF and ATP5ME or NSF and ATP5PB and ATP5PD and ATP5ME and ATP5MG and ATP5MC3 and ATP5MF and ATP5PF or NSF and ATP5PD and ATP5PF and ATP5ME and ATP5MC1 and ATP5PB and ATP5MG and ATP5MF or NSF and ATP5PB and ATP5PD and ATP5PF and ATP5ME and ATP5MC1 and ATP5MG and ATP5MF or ATP5MG and NSF and ATP5MC1 and ATP5MF and ATP5PB and ATP5PD and ATP5PF and ATP5ME or NSF and ATP5PF and ATP5MF and ATP5PB and ATP5PD and ATP5ME and ATP5MG and ATP5MC2 or ATP5MG and NSF and ATP5PD and ATP5PF and ATP5MF and ATP5ME and ATP5MC3 and ATP5PB or ATP5MC2 and NSF and ATP5MF and ATP5PD and ATP5PF and ATP5ME and ATP5PB and ATP5MG or ATP5MG and NSF and ATP5PD and ATP5MF and ATP5PB and ATP5PF and ATP5ME and ATP5MC1 or ATP5MC3 and NSF and ATP5PB and ATP5PD and ATP5ME and ATP5MG and ATP5MF and ATP5PF or ATP5MC3 and NSF and ATP5PD and ATP5PB and ATP5PF and ATP5ME and ATP5MG and ATP5MF or NSF and ATP5MF and ATP5PD and ATP5PB and ATP5ME and ATP5MG and ATP5MC2 and ATP5PF or NSF and ATP5MF and ATP5PD and ATP5PB and ATP5ME and ATP5MG and ATP5MC2 and ATP5PF or ATP5MG and NSF and ATP5PD and ATP5MC1 and ATP5MF and ATP5PB and ATP5PF and ATP5ME or ATP5MG and NSF and ATP5PD and ATP5MF and ATP5PB and ATP5PF and ATP5ME and ATP5MC1 or ATP5MG and NSF and ATP5PD and ATP5MC1 and ATP5MF and ATP5PB and ATP5PF and ATP5ME or NSF and ATP5MF and ATP5PD and ATP5PB and ATP5PF and ATP5ME and ATP5MG and ATP5MC2 or ATP5MG and NSF and ATP5PD and ATP5MF and ATP5PF and ATP5ME and ATP5MC3 and ATP5PB or ATP5MG and ATP5MC3 and NSF and ATP5PD and ATP5PF and ATP5MF and ATP5ME and ATP5PB or NSF and ATP5PF and ATP5MF and ATP5PB and ATP5PD and ATP5ME and ATP5MC3 and ATP5MG or NSF and ATP5PB and ATP5PD and ATP5ME and ATP5MG and ATP5MC2 and ATP5MF and ATP5PF or NSF and ATP5PD and ATP5PB and ATP5ME and ATP5MC3 and ATP5MG and ATP5PF and ATP5MF or ATP5MG and NSF and ATP5PD and ATP5MF and ATP5PB and ATP5PF and ATP5ME and ATP5MC1 or NSF and ATP5MF and ATP5PB and ATP5PD and ATP5PF and ATP5ME and ATP5MG and ATP5MC3 or ATP5MC3 and NSF and ATP5PF and ATP5PD and ATP5ME and ATP5PB and ATP5MG and ATP5MF or ATP5MG and NSF and ATP5MC1 and ATP5PB and ATP5PD and ATP5PF and ATP5MF and ATP5ME or ATP5MC3 and NSF and ATP5PF and ATP5MF and ATP5PB and ATP5PD and ATP5ME and ATP5MG or ATP5MG and NSF and ATP5PB and ATP5PD and ATP5PF and ATP5MC3 and ATP5MF and ATP5ME or ATP5MC2 and NSF and ATP5PF and ATP5PD and ATP5PB and ATP5ME and ATP5MG and ATP5MF or ATP5MG and NSF and ATP5PD and ATP5PF and ATP5MF and ATP5ME and ATP5MC1 and ATP5PB or ATP5MG and NSF and ATP5MC1 and ATP5PD and ATP5PB and ATP5PF and ATP5MF and ATP5ME or ATP5MG and NSF and ATP5PD and ATP5MF and ATP5PB and ATP5PF and ATP5MC3 and ATP5ME or ATP5MG and NSF and ATP5PD and ATP5MF and ATP5PB and ATP5PF and ATP5ME and ATP5MC1 or ATP5MG and ATP5MC3 and NSF and ATP5PD and ATP5MF and ATP5PB and ATP5PF and ATP5ME or NSF and ATP5PF and ATP5PB and ATP5PD and ATP5ME and ATP5MC3 and ATP5MG and ATP5MF or ATP5MG and NSF and ATP5PD and ATP5MF and ATP5MC2 and ATP5PF and ATP5ME and ATP5PB or ATP5MG and NSF and ATP5PD and ATP5MF and ATP5PB and ATP5MC2 and ATP5PF and ATP5ME or ATP5MC3 and NSF and ATP5PD and ATP5PB and ATP5ME and ATP5MG and ATP5MF and ATP5PF or ATP5MG and NSF and ATP5PD and ATP5PF and ATP5MC2 and ATP5PB and ATP5MF and ATP5ME or ATP5MG and NSF and ATP5PB and ATP5PD and ATP5MF and ATP5PF and ATP5ME and ATP5MC1 or ATP5MG and NSF and ATP5PD and ATP5PF and ATP5MF and ATP5PB and ATP5ME and ATP5MC3 or ATP5MC2 and NSF and ATP5PD and ATP5PB and ATP5PF and ATP5ME and ATP5MG and ATP5MF or NSF and ATP5PD and ATP5ME and ATP5MC1 and ATP5PB and ATP5MG and ATP5MF and ATP5PF or ATP5MG and NSF and ATP5PD and ATP5PF and ATP5MF and ATP5ME and ATP5MC1 and ATP5PB or ATP5MG and ATP5MC2 and NSF and ATP5PD and ATP5MF and ATP5PF and ATP5ME and ATP5PB or ATP5MG and NSF and ATP5PD and ATP5MF and ATP5PF and ATP5ME and ATP5MC3 and ATP5PB or NSF and ATP5MF and ATP5PD and ATP5PB and ATP5PF and ATP5ME and ATP5MC1 and ATP5MG or ATP5MC2 and NSF and ATP5PB and ATP5PD and ATP5ME and ATP5MG and ATP5MF and ATP5PF or ATP5MG and NSF and ATP5PD and ATP5MC1 and ATP5PF and ATP5PB and ATP5MF and ATP5ME or NSF and ATP5MF and ATP5PD and ATP5PB and ATP5ME and ATP5MC3 and ATP5MG and ATP5PF or NSF and ATP5PB and ATP5PD and ATP5PF and ATP5ME and ATP5MG and ATP5MC2 and ATP5MF or ATP5MC3 and NSF and ATP5MF and ATP5PB and ATP5PD and ATP5ME and ATP5MG and ATP5PF or ATP5MC3 and NSF and ATP5MF and ATP5PD and ATP5ME and ATP5PB and ATP5MG and ATP5PF or NSF and ATP5PD and ATP5PB and ATP5ME and ATP5MG and ATP5MF and ATP5MC3 and ATP5PF or ATP5MG and NSF and ATP5PD and ATP5PB and ATP5MF and ATP5MC2 and ATP5PF and ATP5ME or ATP5MG and NSF and ATP5PD and ATP5PF and ATP5PB and ATP5MF and ATP5ME and ATP5MC1 or NSF and ATP5PB and ATP5PD and ATP5PF and ATP5ME and ATP5MG and ATP5MF and ATP5MC3 or ATP5MG and NSF and ATP5PD and ATP5MF and ATP5MC3 and ATP5PF and ATP5ME and ATP5PB or ATP5MG and ATP5MC3 and NSF and ATP5PD and ATP5PF and ATP5PB and ATP5MF and ATP5ME or ATP5MG and NSF and ATP5MC1 and ATP5PF and ATP5MF and ATP5PD and ATP5PB and ATP5ME or ATP5MG and NSF and ATP5PD and ATP5MF and ATP5PB and ATP5PF and ATP5ME and ATP5MC3 or ATP5MC3 and NSF and ATP5MF and ATP5PD and ATP5PB and ATP5ME and ATP5MG and ATP5PF or NSF and ATP5PF and ATP5MF and ATP5PB and ATP5PD and ATP5ME and ATP5MC1 and ATP5MG or NSF and ATP5PB and ATP5PD and ATP5ME and ATP5MG and ATP5MC2 and ATP5MF and ATP5PF or ATP5MG and NSF and ATP5PD and ATP5MC1 and ATP5PB and ATP5PF and ATP5MF and ATP5ME or ATP5MG and NSF and ATP5PD and ATP5MF and ATP5PB and ATP5PF and ATP5MC3 and ATP5ME or ATP5MG and NSF and ATP5PD and ATP5MC1 and ATP5MF and ATP5PF and ATP5ME and ATP5PB or NSF and ATP5PD and ATP5PB and ATP5PF and ATP5ME and ATP5MG and ATP5MC2 and ATP5MF or NSF and ATP5PB and ATP5ME and ATP5MC3 and ATP5MG and ATP5PD and ATP5MF and ATP5PF or NSF and ATP5MF and ATP5PD and ATP5PB and ATP5ME and ATP5MC1 and ATP5MG and ATP5PF or ATP5MC2 and NSF and ATP5PF and ATP5MF and ATP5PB and ATP5PD and ATP5ME and ATP5MG or NSF and ATP5MF and ATP5PD and ATP5PB and ATP5ME and ATP5MC1 and ATP5MG and ATP5PF or ATP5MG and NSF and ATP5PD and ATP5PB and ATP5MF and ATP5MC2 and ATP5PF and ATP5ME or ATP5MG and NSF and ATP5PD and ATP5PB and ATP5MF and ATP5PF and ATP5ME and ATP5MC1 or ATP5MG and NSF and ATP5PD and ATP5PF and ATP5MF and ATP5MC3 and ATP5ME and